Lactobacillus acidophilus CIRM-BIA 442 (Tjmoutinho/Lactobacillus): Atrazine degradation
Organism: Lactobacillus acidophilus
4 reactions and 3 genes.
The model file names no subsystems; reactions are grouped by the subsystem or pathway that their identifiers have in BiGG, VMH, KEGG or MetaCyc, so a group may be only a fragment of its pathway.

- H2O + H+ + Cyromazine <-> NH3 + N-Cyclopropylammeline in the cytosol. rxn04779 (EC 3.5.4.-), encoded by 1226677_._3_._peg_._223.
- H2O + H+ + N-Cyclopropylammeline <-> NH3 + N-Cyclopropylammelide in the cytosol. rxn04780 (EC 3.5.4.-), encoded by 1226677_._3_._peg_._223.
- H2O + H+ + N-Cyclopropylammelide <-> Cyanuric acid + Cyclopropylamine in the cytosol. rxn04781 (EC 3.5.4.-), encoded by 1226677_._3_._peg_._223.
- H2O + Biuret <-> NH3 + Allophanate in the cytosol. biuret amidohydrolase (EC 3.5.1.84), encoded by 1226677_._3_._peg_._815 or 1226677_._3_._peg_._84.

Genes: 1226677_._3_._peg_._223, 1226677_._3_._peg_._815, 1226677_._3_._peg_._84